Model Exported from COBRA Toolbox (emilpaulitz/PCM): MetaCyc:pentose phosphate pathway (oxidative branch) I
Organism: an organism or community that the file does not name
5 reactions and 5 genes.

- NADP+ + D-Glucose 6-phosphate => NADPH + 3 H+, proton + Glucono-delta-lactone-6-phosphate in the chloroplast. D-glucose-6-phosphate:NADP+ 1-oxidoreductase (EC 1.1.1.49), encoded by ATCol_0_1G17950.
- H2O, water + Glucono-delta-lactone-6-phosphate => H+, proton + 6-Phospho-D-gluconate in the chloroplast. 6-Phosphogluconolactonase (EC 3.1.1.31), encoded by ATCol_0_5G30430. KEGG R02035.
- NADP+ + D-Glucose 6-phosphate => NADPH + 3 H+, proton + Glucono-delta-lactone-6-phosphate in the chloroplast. D-glucose-6-phosphate:NADP+ 1-oxidoreductase (EC 1.1.1.49), encoded by ATCol_0_1G31920.
- NADP+ + D-Glucose 6-phosphate => NADPH + 3 H+, proton + Glucono-delta-lactone-6-phosphate in the chloroplast. D-glucose-6-phosphate:NADP+ 1-oxidoreductase (EC 1.1.1.49), encoded by ATCol_0_5G20450.
- NADP+ + D-Glucose 6-phosphate => NADPH + 3 H+, proton + Glucono-delta-lactone-6-phosphate in the chloroplast. D-glucose-6-phosphate:NADP+ 1-oxidoreductase (EC 1.1.1.49), encoded by ATCol_0_5G35030.